Phosphatidylethanolamine Biosynthesis PE(20:2(11Z,14Z)/22:1(13Z)) (SMP0082561, PW083579)

Organism: Bos taurus
Category: Metabolite Pathway / Metabolic
Propagated by homology from SMP0015482

Summary:
Phosphatidylethanolamines (PE) are a class of phospholipids that incorporate a phosphoric acid headgroup into a diacylglycerol backbone. They are the second most abundant phospholipid in eukaryotic cell membranes, and contrary to phosphatidylcholine, it is concentrated with phosphatidylserine in the cell membrane's inner leaflet. In the visualization, all enzymes that are dark green in colour are membrane-localized. The first pathway synthesizes phosphatidylethanolamine from ethanolamine via the Kennedy pathway. First, the cytosol-localized enzyme choline/ethanolamine kinase catalyzes the conversion of choline into phosphocholine. Second, choline-phosphate cytidylyltransferase, localized to the endoplasmic reticulum membrane, catalyzes the conversion of phosphocholine to CDP-choline. Last, choline/ethanolaminephosphotransferase catalyzes phosphatidylcholine biosynthesis from CDP-choline. It requires either magnesium or manganese ions as cofactors. Phosphatidylethanolamine is also synthesized from phosphatidylserine at the mitochondrial inner membrane by phosphatidylserine decarboxylase. Phosphatidylserine, itself, is synthesized using a base-exchange reaction with phosphatidylcholine. This reaction is catalyzed by phosphatidylserine synthase which is located in the endoplasmic reticulum membrane.

Reactions and transport:
1. PC(20:2(11Z,14Z)/22:1(13Z)) + L-Serine => PS(20:2(11Z,14Z)/22:1(13Z)) + Choline; catalyst: Phosphatidylserine synthase 1 (PTDSS1); EC 2.7.8.-
2. Transport: PS(20:2(11Z,14Z)/22:1(13Z)) [Endoplasmic Reticulum Membrane] => PS(20:2(11Z,14Z)/22:1(13Z)) [Mitochondrial Inner Membrane]
3. PS(20:2(11Z,14Z)/22:1(13Z)) => PE(20:2(11Z,14Z)/22:1(13Z)) + Carbon dioxide; catalyst: Phosphatidylserine decarboxylase proenzyme, mitochondrial (PISD)
4. Transport: PE(20:2(11Z,14Z)/22:1(13Z)) [Endoplasmic Reticulum Membrane] => PE(20:2(11Z,14Z)/22:1(13Z)) [Mitochondrial Inner Membrane]
5. Ethanolamine + Adenosine triphosphate => Adenosine diphosphate + Hydrogen Ion + O-Phosphoethanolamine; catalyst: Choline kinase alpha (CHKA); EC 2.7.1.82
6. Cytidine triphosphate + O-Phosphoethanolamine => CDP-Ethanolamine + Pyrophosphate; catalyst: Ethanolamine-phosphate cytidylyltransferase (PCYT2); EC 2.7.7.14
7. DG(20:2(11Z,14Z)/22:1(13Z)/0:0) + CDP-Ethanolamine => Cytidine monophosphate + PE(20:2(11Z,14Z)/22:1(13Z)); catalyst: Ethanolaminephosphotransferase 1 (SELENOI)

Linked pathways:
Phosphatidylcholine Biosynthesis via PC(20:2(11Z,14Z)/22:1(13Z))

Proteins:
Phosphatidylserine decarboxylase proenzyme, mitochondrial (PISD, Q58DH2); Ethanolamine-phosphate cytidylyltransferase (PCYT2, Q5EA75); Choline kinase alpha (CHKA, F1MI39); Phosphatidylserine synthase 1 (PTDSS1, Q2KHY9); Ethanolaminephosphotransferase 1 (SELENOI, Q17QM4)

Metabolites:
Adenosine diphosphate; Adenosine triphosphate; CDP-Ethanolamine; Carbon dioxide; Choline; Cytidine monophosphate; Cytidine triphosphate; DG(20:2(11Z,14Z)/22:1(13Z)/0:0); Ethanolamine; Hydrogen Ion; L-Serine; O-Phosphoethanolamine; PC(20:2(11Z,14Z)/22:1(13Z)); PE(20:2(11Z,14Z)/22:1(13Z)); PS(20:2(11Z,14Z)/22:1(13Z)); Pyrophosphate

References:
PMID 19393038, PMID 16305752, PMID 6859873